Propanoate metabolism in Alcaligenes faecalis subsp. faecalis NCIB 8687
Subsystem of AGORA 1.03 Alcaligenes faecalis subsp. faecalis NCIB 8687, a genome-scale metabolic model of Alcaligenes faecalis subsp. faecalis NCIB 8687. It holds 16 reactions and 27 genes.

- 2-Hydroxybutyrate + NAD+ ⇌ 2-Oxobutanoate + H+ + NADH in the cytosol. 2-Hydroxybutyrate:NAD+ Oxidoreductase (EC 1.1.1.27), encoded by g.24921.CDS.1981 or g.24921.CDS.3525 or g.24921.CDS.2921 or g.24921.CDS.1233.
- 3-hydroxypropionate + NAD+ ⇌ H+ + 3-oxopropanoate + NADH in the cytosol. 3-Hydroxypropionate Dehydrogenase (EC 1.1.1.59), encoded by g.24921.CDS.863.
- CoA + 3-oxopropanoate + NADP+ ⇌ H+ + Malonyl-CoA + NADPH in the cytosol. 3-Oxopropanoate:NADP+ oxidoreductase (decarboxylating, CoA-acetylating), encoded by g.24921.CDS.532.
- Malonyl-CoA + pyruvate ⇌ Acetyl-CoA + Oxaloacetate in the cytosol. Malonyl CoA pyruvate carboxytransferase, encoded by g.24921.CDS.865.
- H2O + Oxaloacetate + Propanoyl-CoA → 2-methylcitrate(3-) + CoA + H+ in the cytosol. 2-Methylcitrate Synthase (EC 2.3.3.5), encoded by g.24921.CDS.1440.
- 2-methylcitrate(3-) → (Z)-but-2-ene-1,2,3-tricarboxylate + H2O in the cytosol. 2-methylcitrate dehydratase (EC 4.2.1.79), no gene assigned.
- (Z)-but-2-ene-1,2,3-tricarboxylate + H2O ⇌ (2S,3R)-3-hydroxybutane-1,2,3-tricarboxylate in the cytosol. 2-Methylisocitrate Dehydratase (EC 4.2.1.99), no gene assigned.
- (2S,3R)-3-hydroxybutane-1,2,3-tricarboxylate ⇌ pyruvate + Succinate in the cytosol. methylisocitrate lyase (EC 4.1.3.30), encoded by g.24921.CDS.1262.
- (S)-methylmalonyl-CoA(5-) + pyruvate ⇌ Oxaloacetate + Propanoyl-CoA in the cytosol. S 2 Methyl 3 oxopropanoyl CoA pyruvate carboxyltransferase, encoded by g.24921.CDS.865.
- phosphate + Propanoyl-CoA → CoA + Propanoyl phosphate in the cytosol. Phosphate acetyltransferase (EC 2.3.1.222, 2.3.1.8), encoded by g.24921.CDS.1005.
- ADP + Propanoyl phosphate ⇌ ATP + propionate in the cytosol. Propionate kinase (EC 2.7.2.15), encoded by g.24921.CDS.1856.
- ATP + CoA + propionate → ADP + phosphate + Propanoyl-CoA in the cytosol. Acetate Coenzyme A Ligase (ADP-Forming) (EC 6.2.1.13), encoded by g.24921.CDS.2338 or g.24921.CDS.557.
- acetoacetate + ATP + CoA → Acetoacetyl-CoA + AMP + Diphosphate in the cytosol. Acetoacetyl Coenzyme A:Acetate Coa-Transferase (EC 6.2.1.16), encoded by g.24921.CDS.815 or g.24921.CDS.2094 or g.24921.CDS.3643 or g.24921.CDS.3041 or g.24921.CDS.1185 or g.24921.CDS.2148 or g.24921.CDS.513 or g.24921.CDS.167 or g.24921.CDS.2573 or g.24921.CDS.1077 or g.24921.CDS.3602.
- Succinyl-CoA ⇌ (R)-methylmalonyl-CoA(5-) in the cytosol. Methylmalonyl-CoA mutase, no gene assigned.
- (R)-methylmalonyl-CoA(5-) ⇌ (S)-methylmalonyl-CoA(5-) in the cytosol. methylmalonyl-CoA epimerase (EC 5.1.99.1), encoded by g.24921.CDS.2413 or g.24921.CDS.2777.
- H2O + (S)-methylmalonyl-CoA(5-) → Methylmalonate + CoA + H+ in the cytosol. (S)-Methylmalonyl-CoA hydrolase, encoded by g.24921.CDS.2376.

Genes: g.24921.CDS.1981, g.24921.CDS.3525, g.24921.CDS.2921, g.24921.CDS.1233, g.24921.CDS.863, g.24921.CDS.815, g.24921.CDS.2094, g.24921.CDS.3643, g.24921.CDS.3041, g.24921.CDS.1185, g.24921.CDS.2148, g.24921.CDS.513, g.24921.CDS.167, g.24921.CDS.2573, g.24921.CDS.1077, g.24921.CDS.3602, g.24921.CDS.2338, g.24921.CDS.557, g.24921.CDS.865, g.24921.CDS.1262, g.24921.CDS.1440, g.24921.CDS.2376, g.24921.CDS.2413, g.24921.CDS.2777, g.24921.CDS.532, g.24921.CDS.1856, g.24921.CDS.1005